# Biosynthesis of amino acids - Tissierella sp. MB52-C2
KEGG pathway tiz01230
Organism: Tissierella sp. MB52-C2 (Prokaryotes > Bacteria > other Bacillota > Tissierella)
Genes are placed on KEGG's reference pathway by orthology. The organism may not use every step.
Class: Pathway map

This map presents a modular architecture of the biosynthesis pathways of twenty amino acids, which may be viewed as consisting of the core part and its extensions. The core part is the KEGG module for conversion of three-carbon compounds from glyceraldehyde-3P to pyruvate, together with the pathways around serine and glycine. This KEGG module is the most conserved one in the KEGG MODULE database and is found in almost all the completely sequenced genomes. The extensions are the pathways containing the reaction modules RM001, RM033, RM032, and RM002 for biosynthesis of branched-chain amino acids (left) and basic amino acids (bottom), and the pathways for biosynthesis of histidine and aromatic amino acids (top right). It is interesting to note that the so-called essential amino acids that cannot be synthesized in human and other organisms generally appear in these extensions. Furthermore, the bottom extension of basic amino acids appears to be most divergent containing multiple pathways for lysine biosynthesis and multiple gene sets for arginine biosynthesis.

Lysine biosynthesis, DAP dehydrogenase pathway, aspartate => lysine (module M00526, complete in this genome):
Step 1: L-Aspartate => 4-Phospho-L-aspartate. ATP + L-Aspartate <=> ADP + 4-Phospho-L-aspartate (R00480, EC 2.7.2.4). Catalysed by aspartate kinase: dapG (RBU61_02380), RBU61_18290, RBU61_18795.
Step 2: 4-Phospho-L-aspartate => L-Aspartate 4-semialdehyde. L-Aspartate 4-semialdehyde + Orthophosphate + NADP+ <=> 4-Phospho-L-aspartate + NADPH + H+ (R02291, EC 1.2.1.11). Catalysed by aspartate-semialdehyde dehydrogenase: RBU61_00265.
Step 3: L-Aspartate 4-semialdehyde => (2S,4S)-4-Hydroxy-2,3,4,5-tetrahydrodipicolinate. L-Aspartate 4-semialdehyde + Pyruvate <=> (2S,4S)-4-Hydroxy-2,3,4,5-tetrahydrodipicolinate + H2O (R10147, EC 4.3.3.7). Catalysed by 4-hydroxy-tetrahydrodipicolinate synthase: dapA (RBU61_00270).
Step 4: (2S,4S)-4-Hydroxy-2,3,4,5-tetrahydrodipicolinate => 2,3,4,5-Tetrahydrodipicolinate. 2,3,4,5-Tetrahydrodipicolinate + NAD+ + H2O <=> (2S,4S)-4-Hydroxy-2,3,4,5-tetrahydrodipicolinate + NADH + H+ (R04198, EC 1.17.1.8). Catalysed by 4-hydroxy-tetrahydrodipicolinate reductase: dapB (RBU61_00275). Alternatively: 2,3,4,5-Tetrahydrodipicolinate + NADP+ + H2O <=> (2S,4S)-4-Hydroxy-2,3,4,5-tetrahydrodipicolinate + NADPH + H+ (R04199, EC 1.17.1.8). Catalysed by 4-hydroxy-tetrahydrodipicolinate reductase: dapB.
Step 5: 2,3,4,5-Tetrahydrodipicolinate => L-2-Amino-6-oxoheptanedioate. L-2-Amino-6-oxoheptanedioate <=> 2,3,4,5-Tetrahydrodipicolinate + H2O (R04336). Non-enzymatic.
Step 6: L-2-Amino-6-oxoheptanedioate => meso-2,6-Diaminoheptanedioate. meso-2,6-Diaminoheptanedioate + NADP+ + H2O <=> L-2-Amino-6-oxoheptanedioate + Ammonia + NADPH + H+ (R02755, EC 1.4.1.16). Catalysed by diaminopimelate dehydrogenase: RBU61_18865.
Step 7: meso-2,6-Diaminoheptanedioate => L-Lysine. meso-2,6-Diaminoheptanedioate <=> L-Lysine + CO2 (R00451, EC 4.1.1.20). Catalysed by diaminopimelate decarboxylase: lysA (RBU61_00115).

Shikimate pathway, phosphoenolpyruvate + erythrose-4P => chorismate (module M00022, complete in this genome):
Step 1: Phosphoenolpyruvate + D-Erythrose 4-phosphate => 2-Dehydro-3-deoxy-D-arabino-heptonate 7-phosphate. Phosphoenolpyruvate + D-Erythrose 4-phosphate + H2O <=> 2-Dehydro-3-deoxy-D-arabino-heptonate 7-phosphate + Orthophosphate (R01826, EC 2.5.1.54). Catalysed by 3-deoxy-7-phosphoheptulonate synthase: RBU61_08815, aroF (RBU61_15860).
Step 2: 2-Dehydro-3-deoxy-D-arabino-heptonate 7-phosphate => 3-Dehydroquinate. 2-Dehydro-3-deoxy-D-arabino-heptonate 7-phosphate <=> 3-Dehydroquinate + Orthophosphate (R03083, EC 4.2.3.4). Catalysed by 3-dehydroquinate synthase: aroB (RBU61_10435).
Step 3: 3-Dehydroquinate => 3-Dehydroshikimate. 3-Dehydroquinate <=> 3-Dehydroshikimate + H2O (R03084, EC 4.2.1.10). Catalysed by 3-dehydroquinate dehydratase II: aroQ (RBU61_09715).
Step 4: 3-Dehydroshikimate => Shikimate. Shikimate + NADP+ <=> 3-Dehydroshikimate + NADPH + H+ (R02413, EC 1.1.1.25). Catalysed by shikimate dehydrogenase: aroE (RBU61_09810).
Step 5: Shikimate => Shikimate 3-phosphate. ATP + Shikimate <=> ADP + Shikimate 3-phosphate (R02412, EC 2.7.1.71). Catalysed by shikimate kinase: RBU61_09720.
Step 6: Shikimate 3-phosphate => 5-O-(1-Carboxyvinyl)-3-phosphoshikimate. Phosphoenolpyruvate + Shikimate 3-phosphate <=> Orthophosphate + 5-O-(1-Carboxyvinyl)-3-phosphoshikimate (R03460, EC 2.5.1.19). Catalysed by 3-phosphoshikimate 1-carboxyvinyltransferase: aroA (RBU61_10425).
Step 7: 5-O-(1-Carboxyvinyl)-3-phosphoshikimate => Chorismate. 5-O-(1-Carboxyvinyl)-3-phosphoshikimate <=> Chorismate + Orthophosphate (R01714, EC 4.2.3.5). Catalysed by chorismate synthase: aroC (RBU61_10440), aroC (RBU61_15855).

Glycolysis, core module involving three-carbon compounds (module M00002, complete in this genome):
Step 1: Glycerone phosphate <=> D-Glyceraldehyde 3-phosphate. D-Glyceraldehyde 3-phosphate <=> Glycerone phosphate (R01015, EC 5.3.1.1). Catalysed by triosephosphate isomerase (TIM): tpiA (RBU61_03805).
Step 2: D-Glyceraldehyde 3-phosphate <=> 3-Phospho-D-glyceroyl phosphate. D-Glyceraldehyde 3-phosphate + Orthophosphate + NAD+ <=> 3-Phospho-D-glyceroyl phosphate + NADH + H+ (R01061, EC 1.2.1.59). Catalysed by glyceraldehyde-3-phosphate dehydrogenase (NAD(P)+) (phosphorylating): gap (RBU61_03795). Alternatively: D-Glyceraldehyde 3-phosphate + Orthophosphate + NADP+ <=> 3-Phospho-D-glyceroyl phosphate + NADPH + H+ (R01063, EC 1.2.1.59). Catalysed by glyceraldehyde-3-phosphate dehydrogenase (NAD(P)+) (phosphorylating): gap.
Step 3: 3-Phospho-D-glyceroyl phosphate <=> 3-Phospho-D-glycerate. ATP + 3-Phospho-D-glycerate <=> ADP + 3-Phospho-D-glyceroyl phosphate (R01512, EC 2.7.2.3). Catalysed by phosphoglycerate kinase: RBU61_03800.
Step 4: 3-Phospho-D-glycerate <=> 2-Phospho-D-glycerate. 2-Phospho-D-glycerate <=> 3-Phospho-D-glycerate (R01518, EC 5.4.2.11, 5.4.2.12). Catalysed by 2,3-bisphosphoglycerate-dependent phosphoglycerate mutase: RBU61_02035, RBU61_12725; 2,3-bisphosphoglycerate-independent phosphoglycerate mutase: gpmI (RBU61_03810); 2,3-bisphosphoglycerate-independent phosphoglycerate mutase: RBU61_00960.
Step 5: 2-Phospho-D-glycerate <=> Phosphoenolpyruvate. 2-Phospho-D-glycerate <=> Phosphoenolpyruvate + H2O (R00658, EC 4.2.1.11). Catalysed by enolase 1/2/3: eno (RBU61_03815).
Step 6: Phosphoenolpyruvate => Pyruvate. ATP + Pyruvate <=> ADP + Phosphoenolpyruvate (R00200, EC 2.7.1.40). Catalysed by pyruvate kinase: pyk (RBU61_04800).

Pentose phosphate pathway, non-oxidative phase, fructose-6P => ribose-5P (module M00007, complete in this genome):
Step 1: D-Fructose 6-phosphate + D-Glyceraldehyde 3-phosphate <=> D-Erythrose 4-phosphate + D-Xylulose 5-phosphate (R01067, EC 2.2.1.1). Catalysed by transketolase: RBU61_12500, RBU61_12505.
Step 2: D-Erythrose 4-phosphate + D-Fructose 6-phosphate <=> Sedoheptulose 7-phosphate + D-Glyceraldehyde 3-phosphate. Sedoheptulose 7-phosphate + D-Glyceraldehyde 3-phosphate <=> D-Erythrose 4-phosphate + D-Fructose 6-phosphate (R08575, EC 2.2.1.2). Catalysed by transaldolase: fsa (RBU61_15210).
Step 3: Sedoheptulose 7-phosphate + D-Glyceraldehyde 3-phosphate <=> D-Ribose 5-phosphate + D-Xylulose 5-phosphate (R01641, EC 2.2.1.1). Catalysed by transketolase: RBU61_12500, RBU61_12505.
Step 4: D-Xylulose 5-phosphate <=> D-Ribulose 5-phosphate. D-Ribulose 5-phosphate <=> D-Xylulose 5-phosphate (R01529, EC 5.1.3.1). Catalysed by ribulose-phosphate 3-epimerase: rpe (RBU61_08715).
Step 5: D-Ribulose 5-phosphate <=> D-Ribose 5-phosphate. D-Ribose 5-phosphate <=> D-Ribulose 5-phosphate (R01056, EC 5.3.1.6). Catalysed by ribose 5-phosphate isomerase B: rpiB (RBU61_15150).

Citrate cycle, first carbon oxidation, oxaloacetate => 2-oxoglutarate (module M00010, complete in this genome):
Step 1: Oxaloacetate + Acetyl-CoA => Citrate. Citrate + CoA <=> Acetyl-CoA + H2O + Oxaloacetate (R00351, EC 2.3.3.3). Catalysed by citrate (Re)-synthase: RBU61_04350.
Step 2: Citrate => Isocitrate. Citrate <=> cis-Aconitate + H2O (R01325, EC 4.2.1.3). Catalysed by aconitate hydratase: RBU61_04355. Then: Isocitrate <=> cis-Aconitate + H2O (R01900, EC 4.2.1.3). Catalysed by aconitate hydratase: RBU61_04355. Alternatively: Citrate <=> Isocitrate (R01324, EC 4.2.1.3). Catalysed by aconitate hydratase: RBU61_04355.
Step 3: Isocitrate => 2-Oxoglutarate. Isocitrate + NAD+ <=> 2-Oxoglutarate + CO2 + NADH + H+ (R00709, EC 1.1.1.41). Catalysed by isocitrate dehydrogenase (NAD+): RBU61_04360.

Cysteine biosynthesis, serine => cysteine (module M00021, complete in this genome):
Step 1: L-Serine => O-Acetyl-L-serine. L-Serine + Acetyl-CoA <=> O-Acetyl-L-serine + CoA (R00586, EC 2.3.1.30). Catalysed by serine O-acetyltransferase: epsC (RBU61_12340).
Step 2: O-Acetyl-L-serine + Hydrogen sulfide => L-Cysteine. O-Acetyl-L-serine + Hydrogen sulfide <=> L-Cysteine + Acetate (R00897, EC 2.5.1.47). Catalysed by cysteine synthase: cysK (RBU61_12345).

Lysine biosynthesis, succinyl-DAP pathway, aspartate => lysine (module M00016, partly present):
Step 1: L-Aspartate => 4-Phospho-L-aspartate. Reaction R00480 (dapG, RBU61_18290, RBU61_18795), as in step 1 of module M00526.
Step 2: 4-Phospho-L-aspartate => L-Aspartate 4-semialdehyde. Reaction R02291 (RBU61_00265), as in step 2 of module M00526.
Step 3: L-Aspartate 4-semialdehyde => (2S,4S)-4-Hydroxy-2,3,4,5-tetrahydrodipicolinate. Reaction R10147 (dapA), as in step 3 of module M00526.
Step 4: (2S,4S)-4-Hydroxy-2,3,4,5-tetrahydrodipicolinate => 2,3,4,5-Tetrahydrodipicolinate. Reaction R04198 (dapB), as in step 4 of module M00526. Alternatively: Reaction R04199 (dapB), as in step 4 of module M00526.
Step 5: 2,3,4,5-Tetrahydrodipicolinate => N-Succinyl-2-L-amino-6-oxoheptanedioate. Reaction R04365. No gene is listed for this step.
Step 6: N-Succinyl-2-L-amino-6-oxoheptanedioate => N-Succinyl-LL-2,6-diaminoheptanedioate. Reaction R04475. No gene is listed for this step.
Step 7: N-Succinyl-LL-2,6-diaminoheptanedioate => LL-2,6-Diaminoheptanedioate. N-Succinyl-LL-2,6-diaminoheptanedioate + H2O <=> Succinate + LL-2,6-Diaminoheptanedioate (R02734, EC 3.5.1.18). Catalysed by succinyl-diaminopimelate desuccinylase: pepV (RBU61_12035), RBU61_18215.
Step 8: LL-2,6-Diaminoheptanedioate <=> meso-2,6-Diaminoheptanedioate (R02735, EC 5.1.1.7). Catalysed by diaminopimelate epimerase: dapF (RBU61_13050).
Step 9: meso-2,6-Diaminoheptanedioate => L-Lysine. Reaction R00451 (lysA), as in step 7 of module M00526.

Methionine biosynthesis, aspartate => homoserine => methionine (module M00017, partly present):
Step 1: L-Aspartate => 4-Phospho-L-aspartate. Reaction R00480 (dapG, RBU61_18290, RBU61_18795), as in step 1 of module M00526.
Step 2: 4-Phospho-L-aspartate => L-Aspartate 4-semialdehyde. Reaction R02291 (RBU61_00265), as in step 2 of module M00526.
Step 3: L-Aspartate 4-semialdehyde => L-Homoserine. L-Homoserine + NAD+ <=> L-Aspartate 4-semialdehyde + NADH + H+ (R01773, EC 1.1.1.3). Catalysed by homoserine dehydrogenase: RBU61_18790. Alternatively: L-Homoserine + NADP+ <=> L-Aspartate 4-semialdehyde + NADPH + H+ (R01775, EC 1.1.1.3). Catalysed by homoserine dehydrogenase: RBU61_18790.
Step 4: L-Homoserine => O-Succinyl-L-homoserine. Succinyl-CoA + L-Homoserine <=> CoA + O-Succinyl-L-homoserine (R01777, EC 2.3.1.46). Catalysed by homoserine O-succinyltransferase/O-acetyltransferase: metA (RBU61_18785).
Step 5: O-Succinyl-L-homoserine => L-Cystathionine. Reaction R03260. No gene is listed for this step.
Step 6: From the product of step 3: L-Homoserine => O-Phospho-L-homoserine. Reaction R01771. No gene is listed for this step.
Step 7: O-Phospho-L-homoserine => L-Cystathionine. Reaction R13363. No gene is listed for this step.
Step 8: L-Cystathionine => L-Homocysteine. L-Cystathionine + H2O <=> L-Homocysteine + Ammonia + Pyruvate (R01286, EC 4.4.1.13). Catalysed by cysteine-S-conjugate beta-lyase: RBU61_00650, RBU61_06495.
Step 9: L-Homocysteine => L-Methionine. 5-Methyltetrahydrofolate + L-Homocysteine <=> Tetrahydrofolate + L-Methionine (R00946, EC 2.1.1.13). Catalysed by 5-methyltetrahydrofolate--homocysteine methyltransferase: RBU61_13845.

Tryptophan biosynthesis, chorismate => tryptophan (module M00023, partly present):
Step 1: Chorismate => Anthranilate. Chorismate + Ammonia <=> Anthranilate + Pyruvate + H2O (R00985, EC 4.1.3.27). Catalysed by anthranilate synthase component I: trpE (RBU61_15890). Alternatively: Chorismate + L-Glutamine <=> Anthranilate + Pyruvate + L-Glutamate (R00986, EC 4.1.3.27). Catalysed by anthranilate synthase component I: trpE.
Step 2: Anthranilate => N-(5-Phospho-D-ribosyl)anthranilate. N-(5-Phospho-D-ribosyl)anthranilate + Diphosphate <=> Anthranilate + 5-Phospho-alpha-D-ribose 1-diphosphate (R01073, EC 2.4.2.18). Catalysed by anthranilate phosphoribosyltransferase: trpD (RBU61_15885).
Step 3: N-(5-Phospho-D-ribosyl)anthranilate <=> 1-(2-Carboxyphenylamino)-1-deoxy-D-ribulose 5-phosphate (R03509, EC 5.3.1.24). Catalysed by phosphoribosylanthranilate isomerase: RBU61_15875.
Step 4: 1-(2-Carboxyphenylamino)-1-deoxy-D-ribulose 5-phosphate => Indoleglycerol phosphate. 1-(2-Carboxyphenylamino)-1-deoxy-D-ribulose 5-phosphate <=> Indoleglycerol phosphate + CO2 + H2O (R03508, EC 4.1.1.48). Catalysed by indole-3-glycerol phosphate synthase: trpC (RBU61_15880).
Step 5: Indoleglycerol phosphate => L-Tryptophan. L-Serine + Indoleglycerol phosphate <=> L-Tryptophan + D-Glyceraldehyde 3-phosphate + H2O (R02722, EC 4.2.1.20). Catalysed by tryptophan synthase alpha chain: trpA (RBU61_15865); tryptophan synthase beta chain: trpB (RBU61_00635), trpB (RBU61_15870).

Serine biosynthesis, glycerate-3P => serine (module M00020, partly present):
Step 1: 3-Phospho-D-glycerate <=> 3-Phosphonooxypyruvate. 3-Phospho-D-glycerate + NAD+ <=> 3-Phosphonooxypyruvate + NADH + H+ (R01513, EC 1.1.1.95). Catalysed by D-3-phosphoglycerate dehydrogenase / 2-oxoglutarate reductase: RBU61_15740.
Step 2: 3-Phosphonooxypyruvate <=> O-Phospho-L-serine. Reaction R04173. No gene is listed for this step.
Step 3: O-Phospho-L-serine => L-Serine. O-Phospho-L-serine + H2O <=> L-Serine + Orthophosphate (R00582, EC 3.1.3.3). Catalysed by phosphoserine phosphatase: RBU61_07455.

Formaldehyde assimilation, ribulose monophosphate pathway (module M00345, partly present):
Step 1: D-Ribulose 5-phosphate + Formaldehyde <=> D-arabino-Hex-3-ulose 6-phosphate. Reaction R05338. No gene is listed for this step.
Step 2: D-arabino-Hex-3-ulose 6-phosphate <=> D-Fructose 6-phosphate. Reaction R05339. No gene is listed for this step.
Step 3: D-Fructose 6-phosphate <=> D-Fructose 1,6-bisphosphate. ATP + D-Fructose 6-phosphate <=> ADP + D-Fructose 1,6-bisphosphate (R00756, EC 2.7.1.11). Catalysed by 6-phosphofructokinase 1: pfkA (RBU61_04795).
Step 4: D-Fructose 1,6-bisphosphate <=> D-Glyceraldehyde 3-phosphate. D-Fructose 1,6-bisphosphate <=> Glycerone phosphate + D-Glyceraldehyde 3-phosphate (R01068, EC 4.1.2.13). Catalysed by fructose-bisphosphate aldolase, class II: RBU61_15215.

Further reactions:
  Pyruvate => (S)-2-Acetolactate. (S)-2-Acetolactate + CO2 <=> 2 Pyruvate (R00226, EC 2.2.1.6). Catalysed by acetolactate synthase I/II/III large subunit: RBU61_17960.
  3-Methyl-2-oxobutanoic acid <=> L-Valine. L-Valine + 2-Oxoglutarate <=> 3-Methyl-2-oxobutanoic acid + L-Glutamate (R01214, EC 2.6.1.42). Catalysed by branched-chain amino acid aminotransferase: RBU61_03330.
  2-Oxobutanoate => (S)-2-Aceto-2-hydroxybutanoate. Pyruvate + 2-Oxobutanoate <=> (S)-2-Aceto-2-hydroxybutanoate + CO2 (R08648, EC 2.2.1.6). Catalysed by acetolactate synthase I/II/III large subunit: RBU61_17960.
  (S)-3-Methyl-2-oxopentanoic acid <=> L-Isoleucine. L-Isoleucine + 2-Oxoglutarate <=> (S)-3-Methyl-2-oxopentanoic acid + L-Glutamate (R02199, EC 2.6.1.42). Catalysed by branched-chain amino acid aminotransferase: RBU61_03330.
  L-Threonine => 2-Oxobutanoate. L-Threonine <=> 2-Oxobutanoate + Ammonia (R00996, EC 4.3.1.19). Catalysed by threonine dehydratase: RBU61_01005.
  L-Methionine => S-Adenosyl-L-methionine. Orthophosphate + Diphosphate + S-Adenosyl-L-methionine <=> ATP + L-Methionine + H2O (R00177, EC 2.5.1.6). Catalysed by S-adenosylmethionine synthetase: metK (RBU61_14990).
  S-Adenosyl-L-homocysteine => S-Ribosyl-L-homocysteine. S-Adenosyl-L-homocysteine + H2O <=> S-Ribosyl-L-homocysteine + Adenine (R00194, EC 3.2.2.9). Catalysed by adenosylhomocysteine nucleosidase: RBU61_02240, RBU61_12775.
  L-Arginine => L-Ornithine + Urea. L-Arginine + H2O <=> L-Ornithine + Urea (R00551, EC 3.5.3.1). Catalysed by arginase: rocF (RBU61_01230).
  (S)-1-Pyrroline-5-carboxylate => L-Proline. L-Proline + NADP+ <=> (S)-1-Pyrroline-5-carboxylate + NADPH + H+ (R01251, EC 1.5.1.2). Catalysed by pyrroline-5-carboxylate reductase: proC (RBU61_13020).
  Chorismate <=> Prephenate (R01715, EC 5.4.99.5). Catalysed by chorismate mutase: aroH (RBU61_07465).
  Phenylpyruvate => L-Phenylalanine. L-Phenylalanine + 2-Oxoglutarate <=> Phenylpyruvate + L-Glutamate (R00694, EC 2.6.1.1, 2.6.1.9). Catalysed by aspartate aminotransferase: RBU61_07510, RBU61_07660; histidinol-phosphate aminotransferase: hisC (RBU61_02390).
  3-(4-Hydroxyphenyl)pyruvate => L-Tyrosine. L-Tyrosine + 2-Oxoglutarate <=> 3-(4-Hydroxyphenyl)pyruvate + L-Glutamate (R00734, EC 2.6.1.1, 2.6.1.9). Catalysed by aspartate aminotransferase: RBU61_07510, RBU61_07660; histidinol-phosphate aminotransferase: hisC.
  D-Ribose 5-phosphate => 5-Phospho-alpha-D-ribose 1-diphosphate. ATP + D-Ribose 5-phosphate <=> AMP + 5-Phospho-alpha-D-ribose 1-diphosphate (R01049, EC 2.7.6.1). Catalysed by ribose-phosphate pyrophosphokinase: RBU61_01690, RBU61_13485.
  3-(Imidazol-4-yl)-2-oxopropyl phosphate => L-Histidinol phosphate. L-Histidinol phosphate + 2-Oxoglutarate <=> 3-(Imidazol-4-yl)-2-oxopropyl phosphate + L-Glutamate (R03243, EC 2.6.1.9). Catalysed by histidinol-phosphate aminotransferase: hisC.
  L-Histidinol phosphate => L-Histidinol. L-Histidinol phosphate + H2O <=> L-Histidinol + Orthophosphate (R03013, EC 3.1.3.15). Catalysed by histidinol-phosphatase (PHP family): RBU61_09415.
  Pyruvate => Oxaloacetate. ATP + Pyruvate + HCO3- <=> ADP + Orthophosphate + Oxaloacetate (R00344, EC 6.4.1.1). Catalysed by pyruvate carboxylase: RBU61_04365.
  L-Aspartate <=> Oxaloacetate. L-Aspartate + 2-Oxoglutarate <=> Oxaloacetate + L-Glutamate (R00355, EC 2.6.1.1). Catalysed by aspartate aminotransferase: RBU61_07510, RBU61_07660.
  L-Aspartate => L-Asparagine. ATP + L-Aspartate + Ammonia <=> AMP + Diphosphate + L-Asparagine (R00483, EC 6.3.1.1). Catalysed by aspartate--ammonia ligase: asnA (RBU61_09255).
  L-Aspartate => L-Asparagine. ATP + L-Aspartate + L-Glutamine + H2O <=> AMP + Diphosphate + L-Asparagine + L-Glutamate (R00578, EC 6.3.5.4). Catalysed by asparagine synthase (glutamine-hydrolysing): asnB (RBU61_10535).
  L-Glutamine => L-Glutamate. 2 L-Glutamate + NADP+ <=> L-Glutamine + 2-Oxoglutarate + NADPH + H+ (R00114, EC 1.4.1.13). Catalysed by glutamate synthase (NADPH) small chain: gltA (RBU61_04445), RBU61_06285.
  L-Threonine <=> Glycine. L-Threonine <=> Glycine + Acetaldehyde (R00751, EC 4.1.2.48). Catalysed by threonine aldolase: RBU61_01575.
  Glycine <=> L-Serine. 5,10-Methylenetetrahydrofolate + Glycine + H2O <=> Tetrahydrofolate + L-Serine (R00945, EC 2.1.2.1). Catalysed by glycine hydroxymethyltransferase: glyA (RBU61_09095).
  L-Serine => Pyruvate. L-Serine <=> Pyruvate + Ammonia (R00220, EC 4.3.1.17, 4.3.1.19). Catalysed by L-serine dehydratase: sdaAA (RBU61_04470), sdaAB (RBU61_04475); threonine dehydratase: RBU61_01005.
  (S)-1-Pyrroline-5-carboxylate => L-Proline. L-Proline + NAD+ <=> (S)-1-Pyrroline-5-carboxylate + NADH + H+ (R01248, EC 1.5.1.2). Catalysed by pyrroline-5-carboxylate reductase: proC.
  O-Phospho-L-serine => L-Cysteine. O-Phospho-L-serine + Hydrogen sulfide <=> L-Cysteine + Orthophosphate (R07274, EC 2.5.1.47). Catalysed by cysteine synthase: cysK.
  L-Leucine <=> 4-Methyl-2-oxopentanoate. L-Leucine + 2-Oxoglutarate <=> 4-Methyl-2-oxopentanoate + L-Glutamate (R01090, EC 2.6.1.42). Catalysed by branched-chain amino acid aminotransferase: RBU61_03330.

Modules complete in this genome:
  Lysine biosynthesis, DAP dehydrogenase pathway, aspartate => lysine (M00526)
  Cysteine biosynthesis, serine => cysteine (M00021)
  Shikimate pathway, phosphoenolpyruvate + erythrose-4P => chorismate (M00022)
  Citrate cycle, first carbon oxidation, oxaloacetate => 2-oxoglutarate (M00010)
  Glycolysis, core module involving three-carbon compounds (M00002)
  PRPP biosynthesis, ribose-5P => PRPP (M00005)
  Pentose phosphate pathway, non-oxidative phase, fructose-6P => ribose-5P (M00007)
